One subsystem of EMBL GEMs Rhizobium leguminosarum bv trifolii WSM1689, a genome-scale metabolic model of Rhizobium leguminosarum bv trifolii WSM1689: 16 reactions and 15 genes.
The model file names no subsystems; reactions are grouped by the subsystem or pathway that their identifiers have in BiGG, VMH, KEGG or MetaCyc, so a group may be only a fragment of its pathway.

reaction | equation | compartment | EC | gene rule | PMID
4 hydroxybenzoate NADPHoxygen oxidoreductase  3 hydroxylating | 4-Hydroxybenzoate + H+ + NADPH + O2 => H2O + NADP+ + 3,4-Dihydroxybenzoate | cytosol | 1.14.13.33 | WP_025395899.1 | -
Protocatechuate 3 4 dioxygenase | O2 + 3,4-Dihydroxybenzoate => 2 H+ + Cis,cis-Butadiene-1,2,4-tricarboxylate | cytosol | 1.13.11.3 | WP_025397744.1 and WP_025397745.1 | -
MUCCY kt | H+ + Cis,cis-Butadiene-1,2,4-tricarboxylate => 4-Carboxymuconolactone | cytosol | 5.5.1.2 | WP_025397743.1 | -
4CMLCL kt | H+ + 4-Carboxymuconolactone => CO2 + 5-Oxo-4,5-dihydrofuran-2-acetate | cytosol | 4.1.1.44 | WP_025397746.1 | -
3-oxoadipate enol-lactone hydrolase | H2O + 5-Oxo-4,5-dihydrofuran-2-acetate => H+ + 3-Oxoadipate | cytosol | 3.1.1.24 | WP_025397747.1 or WP_025398209.1 | -
3-oxoadipate CoA-transferase | Succinyl-CoA + 3-Oxoadipate => 3-Oxoadipyl-CoA + Succinate | cytosol | 2.8.3.6 | WP_025397829.1 and WP_025397830.1 | -
Feruloyl coenzyme A synthetase  AMP forming | ATP + CoA + 3,4-Dihydroxy-trans-cinnamate => AMP + Diphosphate + Caffeoyl-CoA | cytosol | 6.2.1.12 | - | -
Enoyl CoA hydratasealdolase | H2O + Caffeoyl-CoA => Acetyl-CoA + 3,4-dihydroxybenzaldehyde | cytosol | - | WP_025397041.1 | -
VNDH 3 | H2O + NAD+ + 3,4-dihydroxybenzaldehyde => 2 H+ + NADH + 3,4-Dihydroxybenzoate | cytosol | - | WP_025397023.1 | -
Coniferyl alcohol dehydrogenase | NAD+ + Coniferol => H+ + NADH + Coniferyl aldehyde | cytosol | - | - | -
Coniferyl aldehyde dehydrogenase | H2O + NAD+ + Coniferyl aldehyde => 2 H+ + NADH + Ferulate | cytosol | 1.2.1.68 | WP_025396784.1 | -
Feruloyl coenzyme A synthetase  AMP forming | ATP + CoA + Ferulate => AMP + Diphosphate + Feruloyl-CoA | cytosol | 6.2.1.34 | - | -
Enoyl coa hydratasealdolase | H2O + Feruloyl-CoA => Acetyl-CoA + Vanillin | cytosol | 4.1.2.41 | WP_025397041.1 | -
VanillinNAD oxidoreductase | H2O + NAD+ + Vanillin => 2 H+ + NADH + Vanillate | cytosol | 1.2.1.67 | WP_025397023.1 | -
Vanillateoxygen oxidoreductase  demethylating | H+ + NADH + O2 + Vanillate => Formaldehyde + H2O + NAD+ + 3,4-Dihydroxybenzoate | cytosol | 1.14.13.82 | WP_025397605.1 and WP_025398346.1 | -
Dehydroshikimate dehydratase | 3-Dehydroshikimate => H2O + 3,4-Dihydroxybenzoate | cytosol | 4.2.1.118 | WP_025397735.1 | -

Subsystem: Aromatic Compounds Degradation, B Ketoadipate pathway